L_lactis_3A (DriesClose/Validation-PaRMMoSaHN): NADH to fumarate electron transfer
Organism: an organism or community that the file does not name
6 reactions and 4 genes.

- Fumarate + Menaquinol 8 -> Succinate + Menaquinone 8 in the cytosol. fumarate reductase (EC 1.3.5.1), encoded by (EABAIN_02060 or EABAIN_06650 or EABAIN_06655) and EABAIN_06000.
- Succinate + Ubiquinone-8 -> Fumarate + Ubiquinol-8 in the cytosol. fumarate reductase complex (i.e. FRD, involved in anaerobic respiration, repressed in aerobic respiration) (EC 1.3.5.1), no gene assigned.
- Fumarate + 2-Demethylmenaquinol 8 -> Succinate + 2-Demethylmenaquinone 8 in the cytosol. fumarate reductase (EC 1.3.5.1), encoded by (EABAIN_02060 or EABAIN_06650 or EABAIN_06655) and EABAIN_06000.
- Succinate + Ubiquinone-6 -> Fumarate + Ubiquinol-6 in the cytosol. Succinic dehydrogenase (EC 1.3.5.1), no gene assigned.
- Fumarate [cytosol] + mql7 [extracellular space] <-> Succinate [cytosol] + Menaquinone 7 [extracellular space]. succinate dehydrogenase (menaquinol 7:0 proton) (EC 1.3.5.1), encoded by (EABAIN_02060 or EABAIN_06650 or EABAIN_06655) and EABAIN_06000.
- Fumarate [cytosol] + methymenaquinol 7 [extracellular space] -> Succinate [cytosol] + methylmenaquinone 7 [extracellular space]. succinate dehydrogenase (methylmenaquinol 7: 0proton) (EC 1.3.5.1), encoded by (EABAIN_02060 or EABAIN_06650 or EABAIN_06655) and EABAIN_06000.

Genes: EABAIN_02060, EABAIN_06650, EABAIN_06655, EABAIN_06000